P. fluorescens SBW25 genome-scale model (Fxe/biomodels): Folate Biosynthesis
Organism: an organism or community that the file does not name
15 reactions.

1. putative GTP cyclohydrolase I__putative GTP cyclohydrolase I__GTP cyclohydrolase I, EC 3.5.4.16
   GTP + H2O => 7,8-dihydroneopterin 3'-triphosphate + formate  (cytoplasm)

2. dihydroneopterin triphosphate phosphatase, EC 3.6.1.-
   7,8-dihydroneopterin 3'-triphosphate + H2O => dihydroneopterin phosphate + diphosphate  (cytoplasm)

3. dihydroneopterin phosphate phosphatase, EC 3.6.1.-
   dihydroneopterin phosphate + H2O => dihydro-neo-pterin + phosphate  (cytoplasm)

4. D-erythro-7,8-dihydroneopterin tri P epimerase
   dihydro-neo-pterin <=> dihydro-monapterin  (cytoplasm)

5. dihydroneopterin aldolase, EC 4.1.2.25
   dihydro-neo-pterin => 6-hydroxymethyl-dihydropterin + glycolaldehyde  (cytoplasm)

6. putative aldehyde dehydrogenase__putative aldehyde dehydrogenase__putative aldehyde dehydrogenase__putative aldehyde dehydrogenase__putative aldehyde dehydrogenase__putative aldehyde dehydrogenase__aldehyde dehydrogenase family protein__putative aldehyde dehydrogenase__putative aldehyde dehydrogenase, EC 1.2.1.21
   glycolaldehyde + H2O + NAD+ => glycolate + H+ + NADH  (cytoplasm)

7. putative 2-amino-4-hydroxy-6-hydroxymethyldihydropteridine pyrophosphokinase__2-amino-4-hydroxy-6-hydroxymethyldihydropteridine pyrophosphokinase, EC 2.7.6.3
   6-hydroxymethyl-dihydropterin + ATP => 2-amino-4-hydroxy-6-hydroxymethyl-7,8-dihydropteridine diphosphate + AMP  (cytoplasm)

8. dihydropteroate synthase, EC 2.5.1.15
   2-amino-4-hydroxy-6-hydroxymethyl-7,8-dihydropteridine diphosphate + p-aminobenzoate => 7,8-dihydropteroate + diphosphate  (cytoplasm)

9. dihydrofolate:folylpolyglutamate synthetase; dihydrofolate synthetase, EC 6.3.2.12
   7,8-dihydropteroate + ATP + L-glutamate => 7,8-dihydrofolate + ADP + phosphate  (cytoplasm)

10. D-erythro-7,8-dihydroneopterin tri P epimerase, EC 5.-.-.-
   7,8-dihydroneopterin 3'-triphosphate <=> dihydromonapterin-triphosphate  (cytoplasm)

11. dihydropterin triphosphate phosphatase, EC 3.6.1.-
   dihydromonapterin-triphosphate + H2O => dihydromonapterin phosphate + diphosphate  (cytoplasm)

12. dihydropterin phosphate phosphatase, EC 3.6.1.-
   dihydromonapterin phosphate + H2O => dihydro-monapterin + phosphate  (cytoplasm)

13. putative 6-pyruvoyl tetrahydrobiopterin synthase, EC 4.2.3.12
   7,8-dihydroneopterin 3'-triphosphate => 6-pyruvoyltetrahydropterin + Inorganic triphosphate  (cytoplasm)

14. para-aminobenzoate synthase component I, EC 6.3.5.8
   chorismate + L-glutamine => 4-amino-4-deoxychorismate + L-glutamate  (cytoplasm)

15. 4-amino-4-deoxychorismate lyase, EC 4.1.3.38
   4-amino-4-deoxychorismate => p-aminobenzoate + pyruvate  (cytoplasm)